One subsystem of SRR9220085.asm1 (Gibbons-Lab/2021_microbiome_course_data), a genome-scale metabolic model of an organism or community that the file does not name: 4 reactions and 1 gene.
The model file names no subsystems; reactions are grouped by the subsystem or pathway that their identifiers have in BiGG, VMH, KEGG or MetaCyc, so a group may be only a fragment of its pathway.

1. Fatty acid biosynthesis (n-C14:1)
   Dodecanoyl-ACP (n-C12:0ACP) + 2 H+ + Malonyl-[acyl-carrier protein] + NADPH → Acyl carrier protein + CO2 + H2O + NADP+ + Cis-tetradec-7-enoyl-[acyl-carrier protein] (n-C14:1)  (cytosol)

2. B-ketoacyl synthetase (octadecanoate), EC 2.3.1.41
   Acetyl-CoA + 23 H+ + 8 Malonyl CoA + 16 NADPH → 8 CO2 + 9 CoA + 7 H2O + 16 NADP+ + Octadecanoate (n-C18:0)  (cytosol)
   Genes: k141_11_317

3. B-ketoacyl synthetase (n-C18:1)
   Acetyl-CoA + 22 H+ + 8 Malonyl CoA + 15 NADPH → 8 CO2 + 9 CoA + 7 H2O + 15 NADP+ + Octadecenoate (n-C18:1)  (cytosol)
   Genes: k141_11_317

4. B-ketoacyl synthetase (n-C16:1)
   Acetyl-CoA + 19 H+ + 7 Malonyl CoA + 13 NADPH → 7 CO2 + 8 CoA + 6 H2O + Hexadecenoate (n-C16:1) + 13 NADP+  (cytosol)
   Genes: k141_11_317

Subsystem: Fatty acid synthesis